Retinol metabolism in Enterobacter sp. (strain 638)
Subsystem of Path2Models BMID000000141544, a genome-scale metabolic model of Enterobacter sp. (strain 638). It holds 2 reactions and 2 genes.
The model assigns no subsystems; reactions are grouped by the KEGG pathway of their KEGG reaction, so a group may be only a fragment of its pathway. Arrows are two-way because the pipeline did not curate directions.

1. retinol:NAD+ oxidoreductase (MNXR4592_i), EC 1.1.1.1, 1.1.1.105
   H(+) + NADH(2-) + retinal <=> all-trans-retinol + NAD(+)  (intracellular)
   Genes: Ent638_1960 or Ent638_4074

2. retinol: NADP+ oxidoreductase (MNXR4593_i), EC 1.1.1.-, 1.1.1.105, 1.1.1.300
   H(+) + retinal + NADPH <=> all-trans-retinol + NADP(+)  (intracellular)
   Genes: Ent638_1960 or Ent638_4074

Genes: Ent638_1960, Ent638_4074